# De Novo Triacylglycerol Biosynthesis TG(20:0/i-15:0/i-17:0) (SMP0102082, PW103122)

Organism: Mus musculus
Category: Metabolite Pathway / Metabolic
Propagated by homology from SMP0034179

## Summary
A triglyceride (TG, triacylglycerol, TAG, or triacylglyceride) is an ester derived from glycerol and three fatty acids. Triglycerides are the main constituents of body fat in humans and other animals, as well as vegetable fat. They are also present in the blood to enable the bidirectional transference of adipose fat and blood glucose from the liver, and are a major component of human skin oils (Wikipedia). De novo biosynthesis of triglycerides is also known as the phosphatidic acid pathway, and it is mainly associated with the liver and adipose tissue. All membrane-localized enzymes are coloured dark green in the image. First, dihydroxyacetone phosphate (or glycerone phosphate) from glycolysis is used by the cytosolic enzyme glycerol-3-phosphate dehydrogenase [NAD(+)] to synthesize sn-glycerol 3-phosphate. Second, the mitochondrial outer membrane enzyme glycerol-3-phosphate acyltransferase esterifies an acyl-group to the sn-1 position of sn-glycerol 3-phosphate to form 1-acyl-sn-glycerol 3-phosphate (lysophosphatidic acid or LPA). The next three steps are localized to the endoplasmic reticulum membrane. The enzyme 1-acyl-sn-glycerol-3-phosphate acyltransferase converts LPA into phosphatidic acid (1,2-diacyl-sn-glycerol 3-phosphate) by esterifying an acyl-group to the sn-2 position of the glycerol backbone. Next, magnesium-dependent phosphatidate phosphatase catalyzes the conversion of phosphatidic acid into diacylglycerol. Last, the enzyme diacylglycerol O-acyltransferase synthesizes triacylglycerol from diacylglycerol and a fatty acyl-CoA.

## Reactions
1. NADH + Dihydroxyacetone phosphate + Hydrogen Ion => NAD + Glycerol 3-phosphate; catalyst: Glycerol-3-phosphate dehydrogenase [NAD(+)], cytoplasmic (Gpd1)
2. Eicosanoyl-CoA + Glycerol 3-phosphate => Coenzyme A + LPA(20:0/0:0); catalyst: Glycerol-3-phosphate acyltransferase 1, mitochondrial (Gpam)
3. Transport: LPA(20:0/0:0) [Mitochondrial Outer Membrane] => LPA(20:0/0:0) [Endoplasmic Reticulum Membrane]
4. LPA(20:0/0:0) + Isopentadecanoyl-CoA => Coenzyme A + PA(20:0/i-15:0); catalyst: 1-acyl-sn-glycerol-3-phosphate acyltransferase beta (Agpat2)
5. Water + PA(20:0/i-15:0) => DG(20:0/i-15:0/0:0) + Phosphate; catalyst: Phosphatidate phosphatase LPIN1 (Lpin1)
6. DG(20:0/i-15:0/0:0) + Isoheptadecanoyl-CoA => Coenzyme A + TG(20:0/i-15:0/i-17:0); catalyst: Diacylglycerol O-acyltransferase 1 (Dgat1)

## Linked pathways
Glycolysis via Dihydroxyacetone phosphate

## Proteins
Diacylglycerol O-acyltransferase 1 (Dgat1, Q9Z2A7); Glycerol-3-phosphate acyltransferase 1, mitochondrial (Gpam, Q61586); Phosphatidate phosphatase LPIN1 (Lpin1, Q91ZP3); 1-acyl-sn-glycerol-3-phosphate acyltransferase beta (Agpat2, Q8K3K7); Glycerol-3-phosphate dehydrogenase [NAD(+)], cytoplasmic (Gpd1, P13707)

## Metabolites
Coenzyme A; DG(20:0/i-15:0/0:0); Dihydroxyacetone phosphate; Eicosanoyl-CoA; Glycerol 3-phosphate; Hydrogen Ion; Isoheptadecanoyl-CoA; Isopentadecanoyl-CoA; LPA(20:0/0:0); NAD; NADH; PA(20:0/i-15:0); Phosphate; TG(20:0/i-15:0/i-17:0); Water

## References
PMID 8944226, PMID 3027100, PMID 3755721, PMID 3015943, PMID 11792863, PMID 11138012, PMID 16141072